AGORA 1.03 Ruminococcus flavefaciens FD-1: Tryptophan metabolism
Organism: Ruminococcus flavefaciens FD-1
9 reactions and 9 genes.

1. anthranilate synthase, EC 4.1.3.27
   chorismate + L-glutamine -> anthranilate + L-glutamate(1-) + proton + pyruvate  (cytosol)
   Genes: 641112.4.peg.2344 or 641112.4.peg.2345

2. anthranilate phosphoribosyltransferase, EC 2.4.2.18
   anthranilate + 5-Phospho-alpha-D-ribose 1-diphosphate -> Diphosphate + N-(5-Phospho-D-ribosyl)anthranilate  (cytosol)
   Genes: 641112.4.peg.2346

3. phosphoribosylanthranilate isomerase, EC 5.3.1.24
   N-(5-Phospho-D-ribosyl)anthranilate <-> 1-(2-Carboxyphenylamino)-1-deoxy-D-ribulose 5-phosphate  (cytosol)
   Genes: 641112.4.peg.1990 or 641112.4.peg.2348

4. indole-3-glycerol-phosphate synthase, EC 4.1.1.48
   1-(2-Carboxyphenylamino)-1-deoxy-D-ribulose 5-phosphate + proton -> C-(3-Indolyl)-glycerol 3-phosphate + carbon dioxide + Water  (cytosol)
   Genes: 641112.4.peg.2347

5. tryptophan synthase (indoleglycerol phosphate), EC 4.2.1.20
   C-(3-Indolyl)-glycerol 3-phosphate + L-serine -> Glyceraldehyde 3-phosphate + Water + L-tryptophan  (cytosol)
   Genes: 641112.4.peg.2350 or 641112.4.peg.2351

6. tryptophan transaminase, EC 2.6.1.27
   2-Oxoglutarate + L-tryptophan <-> L-glutamate(1-) + Indolepyruvate  (cytosol)
   Genes: 641112.4.peg.2504

7. tryptophan synthase (indoleglycerol phosphate), EC 4.1.2.8, 4.2.1.20
   C-(3-Indolyl)-glycerol 3-phosphate -> Glyceraldehyde 3-phosphate + Indole  (cytosol)
   Genes: 641112.4.peg.2350 or 641112.4.peg.2351

8. tryptophan synthase (indole), EC 4.2.1.122, 4.2.1.20
   Indole + L-serine -> Water + L-tryptophan  (cytosol)
   Genes: 641112.4.peg.2350 or 641112.4.peg.2351

9. anthranilate synthase 2, EC 4.1.3.27
   chorismate + Ammonium -> anthranilate + Water + proton + pyruvate  (cytosol)
   Genes: 641112.4.peg.2344 or 641112.4.peg.2345